Exchange and demand reactions in an organism or community that the file does not name
Subsystem of SRR9220478.asm1 (Gibbons-Lab/2021_microbiome_course_data), a genome-scale metabolic model of an organism or community that the file does not name. It holds 248 reactions.

Boundary reactions, cytosol, leaves the system: 4-Hydroxy-benzyl alcohol; 4-hydroxy-5-methyl-3(2H)-furanone; Lipoate (protein bound); Molybdate.

Boundary reactions, extracellular space, both ways: (S)-Propane-1,2-diol; 1,4-alpha-D-glucan; 2',3'-Cyclic AMP; 2',3'-Cyclic CMP; 2',3'-Cyclic GMP; 2',3'-Cyclic UMP; 2 hydroxy 3 methyl butanoate; 2 hydroxy 3 methyl pentanoate; 2 Hydroxymethyl phenol; 2 methylpropanoic acid; 2-Phosphoglycolate; 3 AMP; 3 CMP; 3 methylbutanoic acid; 3 UMP; 4-Aminobutanoate; Trans 4 Hydroxy L proline; 5-Aminopentanoate; 5-Dehydro-D-gluconate; 5'-deoxyribose; 5-Methylthio-D-ribose; 4-aminobenzoate-glutamate; L Arabinitol; L Arabinitol; Acetate; Acetaldehyde; N-Acetyl-D-glucosamine; N-Acetyl-D-mannosamine; N-Acetylmuramate; N-Acetylneuraminate; R Acetoin; Adenine; Adenosine; Agmatine; Beta-Alanine; Ala L asp L; Ala L glu L; Ala-L-Thr-L; D-Alanine; L-Alanine; Ala-Gln; Ala-His; Ala-Leu; L-alanylglycine; D-Allose; N-Acetyl-D-glucosamine(anhydrous)N-Acetylmuramic acid; L-Arabinose; Arbutin; L-Arginine; L-Ascorbate; L-Asparagine; D-Aspartate; L-Aspartate; Biotin; Calcium; Cellulose (n=4 repeating units); Cellobiose; Cys Gly; Methanethiol; Choline; N,N'-diacetylchitobiose; Citrate; Chloride; Carboxymycobactin T (R=8 carbon, final carbon is carboxyl group); CO2; Co2+; Copper; L-Cysteine; Cytidine; 2,3-dihydroxybenzoate; Diacetylchitobiose; Deoxyadenosine; DAMP; DCMP; Deoxycytidine; Dextrin; Deoxyguanosine; Dihydroxyacetone; Deoxyinosine; Deoxyribose; DTMP; DUMP; Deoxyuridine; Enterochelin; Fe2+; Iron (Fe3+); Fe(III)dicitrate; Ferrypyoverdine P putida KT2440 specific; Fe-enterobactin; Folate; Formate; N-Formimidoyl-L-glutamate; D-Fructose; L-Fucose; Fumarate; Sn-Glycero-3-phosphocholine; Sn-Glycero-3-phosphoethanolamine; Glycerophosphoglycerol; Sn-Glycero-3-phospho-1-inositol; Glycerophosphoserine; Beta D-Galactose; D-Galactose; Galactitol; D-Galacturonate; D-Glucosamine; D-Glucose; Alpha D-glucose; D Gluconate; D-Glucuronate; L-Glutamine; L-Glutamate; Beta-1,3/1,4-glucan (Barley, n=4, Glc beta1->3,4 Glc); Beta-1,3/1,4-glucan (Barley, n=6, Glc beta1->3,4 Glc); Gly asn L; Gly asp L; Gly-Cys; Glycine; Gly-Gln; Gly glu L; Gly-Leu; Gly-Met; Gly-Phe; Gly pro L C7H12N2O3; Gly-Tyr; D-Glyceraldehyde; Glycine betaine; Glycerol 3-phosphate; Glycerol; Glycine-glycine-glutamine tripeptide; Guanosine; Oxidized glutathione; Reduced glutathione; Guanine; Hydrogen peroxide; H2O; Hydrogen sulfide; H+; Hexadecanoate (n-C16:0); L-Histidine; Hydroquinone; Hexanoate (n-C6:0); Hypoxanthine; Isobutanol; L-Isoleucine; IMP; Myo-Inositol; Inosine; Iron bound extracellular staphyloferrin A; Iron bound extracellular staphyloferrin B; Potassium.

Boundary reactions, extracellular space, both ways: L-Lactate; Lactose; L-Leucine; Lipoate; Laminaribiose; L-Lysine; Lysine-glutamine-glycine tripeptide; Alpha Methyl D glucoside; L-Malate; Maltose; Maltoheptaose; Maltohexaose; Maltotriose; D-Mannose; 2(alpha-D-Mannosyl)-D-glycerate; Beta Methylglucoside; Methanol; Met L ala L C8H16N2O3S; D-Methionine; L-Methionine; L methionine R oxide; L Methionine S oxide; L-methionine-R-sulfoxide; L-Methionine Sulfoxide; Magnesium; Manganese; D-Mannitol 1-phosphate; D-Mannitol; Molybdate; Ammonium; NMN; Nitrite; Nitrate; O2; Octadecanoate (n-C18:0); Octadecenoate (n-C18:1); L Ornithine; Ornithine; Oxalate; Phenylacetaldehyde; Phenylethyl alcohol; Phenethylamine; L-Phenylalanine; Phosphate; Propanoyl phosphate; Diphosphate; L-Proline; Proline-histidine-glutamine tripeptide; Putrescine; Pyoverdine P putida specific; Raffinose; D-Ribose; Riboflavin C17H20N4O6; L-Rhamnose; Sulfur; Salicylate; Salmochelin-S4; Salmochelin-S4-Fe-III; Salicin; D-Sorbitol; D-Serine; L-Serine; Serine-glutamine-glycine tripeptide; Sulfate; Spermidine; Staphyloferrin A; Staphyloferrin B; Succinate; Sucrose; Taurine; Tagatose; Thiamin; L-Threonine; Thymidine; Trehalose; L-Tryptophan; Thiosulfate; Tetradecanoate (n-C14:0); Trithionate; L-Tyrosine; UDP-N-acetyl-D-glucosamine; Undecaprenyl diphosphate; Undecaprenyl phosphate; Uracil; Urate; Urea; Uridine; L-Valine; Xanthine; Xylotriose; D-Xylose; Xylan (4 backbone units, 1 glcur side chain); Xylobiose; Zinc.